KBase model GCF_000165905.1: Streptomycin biosynthesis
Organism: Bifidobacterium bifidum PRL2010
6 reactions and 7 genes.
The model file names no subsystems; reactions are grouped by the subsystem or pathway that their identifiers have in BiGG, VMH, KEGG or MetaCyc, so a group may be only a fragment of its pathway.

1. dTTP:alpha-D-glucose-1-phosphate thymidylyltransferase, EC 2.7.7.24
   Glucose-1-phosphate + TTP <=> PPi + dTDPglucose  (cytosol)
   Genes: BBPR_0078
   KEGG R02328

2. dTDPglucose 4,6-hydro-lyase, EC 4.2.1.46
   dTDPglucose => H2O + dTDP-4-oxo-6-deoxy-D-glucose  (cytosol)
   Genes: BBPR_0080 and BBPR_0703 and BBPR_0050
   KEGG R06513

3. dTDP-4-dehydro-6-deoxy-D-glucose 3,5-epimerase, EC 5.1.3.13
   dTDP-4-oxo-6-deoxy-D-glucose <=> dTDP-4-oxo-L-rhamnose  (cytosol)
   Genes: BBPR_0079
   KEGG R06514

4. dTDP-6-deoxy-L-mannose:NADP+ 4-oxidoreductase, EC 1.1.1.133
   NADP + dTDP-rhamnose <=> NADPH + H+ + dTDP-4-oxo-L-rhamnose  (cytosol)
   Genes: BBPR_0079
   KEGG R02777

5. 1D-myo-Inositol 3-phosphate phosphohydrolase, EC 3.1.3.25
   H2O + Inositol 3-phosphate => Phosphate + L-Inositol  (cytosol)
   Genes: BBPR_0632
   KEGG R01187

6. myo-Inositol:NAD+ 2-oxidoreductase, EC 1.1.1.18
   NAD + L-Inositol <=> NADH + H+ + 2-Inosose  (cytosol)
   Genes: BBPR_1400
   KEGG R01183